Path2Models BMID000000140867: Zeatin biosynthesis
Organism: Gluconobacter oxydans (strain 621H)
1 reaction and 1 gene.
The model assigns no subsystems; reactions are grouped by the KEGG pathway of their KEGG reaction, so a group may be only a fragment of its pathway. Arrows are two-way because the pipeline did not curate directions.

- Dimethylallyl diphosphate + polynucleotide <=> diphosphate(3-) + tRNA containing 6-isopentenyladenosine in the intracellular. delta2-isopentenyl-diphosphate:tRNA isopentenyltransferase (EC 2.5.1.75, 2.5.1.8), encoded by GOX1086. KEGG R01122.